One subsystem of Model Exported from COBRA Toolbox (emilpaulitz/PCM), a genome-scale metabolic model of an organism or community that the file does not name: 48 reactions and 16 genes.

reaction | equation | compartment | EC | gene rule | PMID
ATP:L-aspartate 4-phosphotransferase | Adenosine 5-triphosphate + Aspartate + 69.1767 prot_G00388 -> Adenosine 5-diphosphate + Aspartyl-4-phosphate | chloroplast | 2.7.2.4 | ATSah_0_1G37900 | -
L-Aspartate-4-semialdehyde:NADP+ oxidoreductase (phosphorylating) (reversible) | NADPH + H+, proton + Aspartyl-4-phosphate + 0.447002 prot_standard -> NADP+ + Orthophosphate + Aspartate 4-semialdehyde | chloroplast | 1.2.1.11 | - | -
L-Homoserine:NAD+ oxidoreductase (reversible) | NADH + H+, proton + Aspartate 4-semialdehyde + 0.155842 prot_G00388 -> Homoserine + NAD+ | chloroplast | 1.1.1.3 | ATSah_0_1G37900 | -
H-Ser kinase | Adenosine 5-triphosphate + Homoserine + 0.217177 prot_G00416 -> Adenosine 5-diphosphate + H+, proton + O-Phosphohomoserine | chloroplast | 2.7.1.39 | ATSah_0_2G18750 | -
L-Cysteine:2-oxoglutarate aminotransferase | alpha-Ketoglutarate, 2-Oxoglutarate + H+, proton + Cysteine + 0.0205236 prot_G00440 -> Glutamate + Mercaptopyruvate | chloroplast | 2.6.1.1 | ATSah_0_2G23330 | -
L-Cysteine:2-oxoglutarate aminotransferase (reversible) | Glutamate + Mercaptopyruvate + 0.0205236 prot_G00440 -> alpha-Ketoglutarate, 2-Oxoglutarate + H+, proton + Cysteine | chloroplast | 2.6.1.1 | ATSah_0_2G23330 | -
L-Cysteine:2-oxoglutarate aminotransferase | alpha-Ketoglutarate, 2-Oxoglutarate + H+, proton + Cysteine + 0.020618 prot_G00974 -> Glutamate + Mercaptopyruvate | chloroplast | 2.6.1.1 | ATSah_0_4G40260 | -
L-Cysteine:2-oxoglutarate aminotransferase (reversible) | Glutamate + Mercaptopyruvate + 0.020618 prot_G00974 -> alpha-Ketoglutarate, 2-Oxoglutarate + H+, proton + Cysteine | chloroplast | 2.6.1.1 | ATSah_0_4G40260 | -
3-Phosphoserine:2-oxoglutarate aminotransferase | alpha-Ketoglutarate, 2-Oxoglutarate + O-Phosphoserine + 0.74799 prot_G00503 -> Glutamate + 3-Phosphohydroxypyruvate | chloroplast | 2.6.1.52 | ATSah_0_2G19770 | -
3-Phosphoserine:2-oxoglutarate aminotransferase (reversible) | Glutamate + 3-Phosphohydroxypyruvate + 0.74799 prot_G00503 -> alpha-Ketoglutarate, 2-Oxoglutarate + O-Phosphoserine | chloroplast | 2.6.1.52 | ATSah_0_2G19770 | -
3-Phosphoserine:2-oxoglutarate aminotransferase | alpha-Ketoglutarate, 2-Oxoglutarate + O-Phosphoserine + 0.757722 prot_G01066 -> Glutamate + 3-Phosphohydroxypyruvate | chloroplast | 2.6.1.52 | ATSah_0_4G43890 | -
3-Phosphoserine:2-oxoglutarate aminotransferase (reversible) | Glutamate + 3-Phosphohydroxypyruvate + 0.757722 prot_G01066 -> alpha-Ketoglutarate, 2-Oxoglutarate + O-Phosphoserine | chloroplast | 2.6.1.52 | ATSah_0_4G43890 | -
O-phospho-L-serine:hydrogen-sulfide 2-amino-2-carboxyethyltransferase | H+, proton + O-Phosphoserine + Hydrosulfide + 0.0581953 prot_G00502 -> Orthophosphate + Cysteine | chloroplast | 2.5.1.47 | ATSah_0_2G43920 | -
CTH synthase | Cysteine + O-Phosphohomoserine + 0.114151 prot_G00869 -> Orthophosphate + Cystathionine | chloroplast | 2.5.1.48 | ATSah_0_3G10130 | -
L-serine hydro-lyase (adding homocysteine; L-cystathionine-forming) (reversible) | H2O, water + Cystathionine + 0.447002 prot_standard -> Homocysteine + Serine | chloroplast | 4.2.1.22 | - | -
L-serine hydro-lyase (adding homocysteine; L-cystathionine-forming) | Homocysteine + Serine + 0.447002 prot_standard -> H2O, water + Cystathionine | chloroplast | 4.2.1.22 | - | -
ATP:L-methionine S-adenosyltransferase | H2O, water + Adenosine 5-triphosphate + L-Methionine + 0.447002 prot_standard -> Orthophosphate + Diphosphate, Pyrophosphate + S-Adenosylmethionine | chloroplast | 2.5.1.6 | - | -
S-adenosyl-L-homocysteine hydrolase | H2O, water + Adenosylhomocysteine + 0.447002 prot_standard -> Adenosine + Homocysteine | chloroplast | 3.13.2.1 | - | -
5-Methyltetrahydropteroyltri-L-glutamate:L-homocysteine S-methyltransferase | 5-Methyltetrahydropteroyltri-L-glutamate + Homocysteine + 35.1556 prot_G01381 -> L-Methionine + Tetrahydropteroyltri-L-glutamate | chloroplast | 2.1.1.14 | ATSah_0_5G28340 | -
O-succinyl-L-homoserine succinate-lyase (deaminating; 2-oxobutanoate-forming) | H2O, water + O-Succinyl-L-homoserine + 0.447002 prot_standard -> Succinate + 2-Oxobutanoate + Ammonia | chloroplast | 2.5.1.48 | - | -
O-succinyl-L-homoserine succinate-lyase (adding cysteine) (reversible) | Succinate + Cystathionine + 0.447002 prot_standard -> Cysteine + O-Succinyl-L-homoserine | chloroplast | 2.5.1.48 | - | -
cysteine racemase | Cysteine + 0.447002 prot_standard -> D-Cysteine | chloroplast | 5.1.1.10 | - | -
D-cysteine sulfide-lyase (deaminating; pyruvate-forming) | H2O, water + D-Cysteine + 0.447002 prot_standard -> Pyruvate + H+, proton + Hydrosulfide + Ammonia | chloroplast | 4.4.1.15 | - | -
O4-succinyl-L-homoserine:hydrogen sulfide S-(3-amino-3-carboxypropyl)transferase; | H+, proton + O-Succinyl-L-homoserine + Hydrosulfide + 0.447002 prot_standard -> Succinate + Homocysteine | chloroplast | 2.5.1.48 | - | -
3-Phospho-D-glycerate:NAD+ 2-oxidoreductase (reversible) | NADH + H+, proton + 3-Phosphohydroxypyruvate + 0.00622252 prot_G00135 -> 3-Phosphoglycerate + NAD+ | chloroplast | 1.1.1.95 | ATSah_0_1G26390 | -
3-Phospho-D-glycerate:NAD+ 2-oxidoreductase | 3-Phosphoglycerate + NAD+ + 0.103892 prot_G00135 -> NADH + H+, proton + 3-Phosphohydroxypyruvate | chloroplast | 1.1.1.95 | ATSah_0_1G26390 | -
3-Phospho-D-glycerate:NAD+ 2-oxidoreductase (reversible) | NADH + H+, proton + 3-Phosphohydroxypyruvate + 0.00581177 prot_G00946 -> 3-Phosphoglycerate + NAD+ | chloroplast | 1.1.1.95 | ATSah_0_3G28640 | -
3-Phospho-D-glycerate:NAD+ 2-oxidoreductase | 3-Phosphoglycerate + NAD+ + 0.0970338 prot_G00946 -> NADH + H+, proton + 3-Phosphohydroxypyruvate | chloroplast | 1.1.1.95 | ATSah_0_3G28640 | -
3-Phospho-D-glycerate:NAD+ 2-oxidoreductase (reversible) | NADH + H+, proton + 3-Phosphohydroxypyruvate + 0.00591697 prot_G01026 -> 3-Phosphoglycerate + NAD+ | chloroplast | 1.1.1.95 | ATSah_0_4G42510 | -
3-Phospho-D-glycerate:NAD+ 2-oxidoreductase | 3-Phosphoglycerate + NAD+ + 0.0987901 prot_G01026 -> NADH + H+, proton + 3-Phosphohydroxypyruvate | chloroplast | 1.1.1.95 | ATSah_0_4G42510 | -
L-Homoserine:NAD+ oxidoreductase (reversible) | NADH + H+, proton + Aspartate 4-semialdehyde + 0.1574 prot_G01160 -> Homoserine + NAD+ | chloroplast | 1.1.1.3 | ATSah_0_4G27750 | -
L-Homoserine:NAD+ oxidoreductase | Homoserine + NAD+ + 0.155842 prot_G00388 -> NADH + H+, proton + Aspartate 4-semialdehyde | chloroplast | 1.1.1.3 | ATSah_0_1G37900 | -
L-homoserine:NADP+ oxidoreductase (reversible) | NADPH + H+, proton + Aspartate 4-semialdehyde + 0.155842 prot_G00388 -> NADP+ + Homoserine | chloroplast | 1.1.1.3 | ATSah_0_1G37900 | -
L-Homoserine:NAD+ oxidoreductase | Homoserine + NAD+ + 0.1574 prot_G01160 -> NADH + H+, proton + Aspartate 4-semialdehyde | chloroplast | 1.1.1.3 | ATSah_0_4G27750 | -
L-homoserine:NADP+ oxidoreductase (reversible) | NADPH + H+, proton + Aspartate 4-semialdehyde + 0.1574 prot_G01160 -> NADP+ + Homoserine | chloroplast | 1.1.1.3 | ATSah_0_4G27750 | -
L-homoserine:NADP+ oxidoreductase | NADP+ + Homoserine + 0.155842 prot_G00388 -> NADPH + H+, proton + Aspartate 4-semialdehyde | chloroplast | 1.1.1.3 | ATSah_0_1G37900 | -
succinyl-CoA:L-homoserine O-succinyltransferase | H+, proton + Succinyl-CoA + Homoserine + 0.447002 prot_standard -> O-Succinyl-L-homoserine + CoA | chloroplast | 2.3.1.46 | - | -
succinyl-CoA:L-homoserine O-succinyltransferase (reversible) | O-Succinyl-L-homoserine + CoA + 0.447002 prot_standard -> H+, proton + Succinyl-CoA + Homoserine | chloroplast | 2.3.1.46 | - | -
L-homoserine:NADP+ oxidoreductase | NADP+ + Homoserine + 0.1574 prot_G01160 -> NADPH + H+, proton + Aspartate 4-semialdehyde | chloroplast | 1.1.1.3 | ATSah_0_4G27750 | -
L-Aspartate-4-semialdehyde:NADP+ oxidoreductase (phosphorylating) | NADP+ + Orthophosphate + Aspartate 4-semialdehyde + 0.447002 prot_standard -> NADPH + H+, proton + Aspartyl-4-phosphate | chloroplast | 1.2.1.11 | - | -
O-succinyl-L-homoserine succinate-lyase (adding cysteine) | Cysteine + O-Succinyl-L-homoserine + 0.447002 prot_standard -> Succinate + Cystathionine | chloroplast | 2.5.1.48 | - | -
O3-acetyl-L-serine:hydrogen-sulfide 2-amino-2-carboxyethyltransferase; | O-Acetyl-L-serine + Hydrosulfide + 0.0413889 prot_G00502 -> Acetate + Cysteine | chloroplast | 2.5.1.47 | ATSah_0_2G43920 | -
L-serine hydro-lyase | Serine + 0.447002 prot_standard -> H2O, water + Dehydroalanine | chloroplast | 4.3.1.17 | - | -
3-mercaptopyruvate:sulfide sulfurtransferase | Thioredoxin + Mercaptopyruvate + 0.447002 prot_standard -> Pyruvate + 2 H+, proton + Thioredoxin disulfide + Hydrosulfide | chloroplast | 2.8.1.2 | - | -
ATP:L-aspartate 4-phosphotransferase | Adenosine 5-triphosphate + Aspartate + 42.631 prot_G00716 -> Adenosine 5-diphosphate + Aspartyl-4-phosphate | chloroplast | 2.7.2.4 | ATSah_0_3G11090 | -
ATP:L-aspartate 4-phosphotransferase | Adenosine 5-triphosphate + Aspartate + 69.8682 prot_G01160 -> Adenosine 5-diphosphate + Aspartyl-4-phosphate | chloroplast | 2.7.2.4 | ATSah_0_4G27750 | -
ATP:L-aspartate 4-phosphotransferase | Adenosine 5-triphosphate + Aspartate + 43.3834 prot_G01465 -> Adenosine 5-diphosphate + Aspartyl-4-phosphate | chloroplast | 2.7.2.4 | ATSah_0_5G21110 | -
O-acetyl-L-serine:thiosulfate 2-amino-2-carboxyethyltransferase | Thiosulfate + O-Acetyl-L-serine + 1.8657 prot_O22682 -> Acetate + H+, proton + S-Sulfo-L-cysteine | chloroplast | 2.5.1.144 | At3g03630 | -

Subsystem: Cysteine and methionine metabolism